De Novo Triacylglycerol Biosynthesis TG(20:1(11Z)/20:2(11Z,14Z)/24:1(15Z)) (SMP0076365, PW077381)

Organism: Bos taurus
Category: Metabolite Pathway / Metabolic
Propagated by homology from SMP0034463

Summary:
A triglyceride (TG, triacylglycerol, TAG, or triacylglyceride) is an ester derived from glycerol and three fatty acids. Triglycerides are the main constituents of body fat in humans and other animals, as well as vegetable fat. They are also present in the blood to enable the bidirectional transference of adipose fat and blood glucose from the liver, and are a major component of human skin oils (Wikipedia). De novo biosynthesis of triglycerides is also known as the phosphatidic acid pathway, and it is mainly associated with the liver and adipose tissue. All membrane-localized enzymes are coloured dark green in the image. First, dihydroxyacetone phosphate (or glycerone phosphate) from glycolysis is used by the cytosolic enzyme glycerol-3-phosphate dehydrogenase [NAD(+)] to synthesize sn-glycerol 3-phosphate. Second, the mitochondrial outer membrane enzyme glycerol-3-phosphate acyltransferase esterifies an acyl-group to the sn-1 position of sn-glycerol 3-phosphate to form 1-acyl-sn-glycerol 3-phosphate (lysophosphatidic acid or LPA). The next three steps are localized to the endoplasmic reticulum membrane. The enzyme 1-acyl-sn-glycerol-3-phosphate acyltransferase converts LPA into phosphatidic acid (1,2-diacyl-sn-glycerol 3-phosphate) by esterifying an acyl-group to the sn-2 position of the glycerol backbone. Next, magnesium-dependent phosphatidate phosphatase catalyzes the conversion of phosphatidic acid into diacylglycerol. Last, the enzyme diacylglycerol O-acyltransferase synthesizes triacylglycerol from diacylglycerol and a fatty acyl-CoA.

Reactions and transport:
1. NADH + Dihydroxyacetone phosphate + Hydrogen Ion => NAD + Glycerol 3-phosphate; catalysed by Glycerol-3-phosphate dehydrogenase [NAD(+)], cytoplasmic (GPD1)
2. Gondoyl-CoA + Glycerol 3-phosphate => Coenzyme A + LPA(20:1(11Z)/0:0); catalysed by Dihydroxyacetone phosphate acyltransferase (GNPAT)
3. Transport: LPA(20:1(11Z)/0:0) [Mitochondrial Outer Membrane] => LPA(20:1(11Z)/0:0) [Endoplasmic Reticulum Membrane]
4. LPA(20:1(11Z)/0:0) + Eicosadienoyl-CoA => Coenzyme A + PA(20:1(11Z)/20:2(11Z,14Z)); catalysed by 1-acyl-sn-glycerol-3-phosphate acyltransferase alpha (AGPAT1)
5. Water + PA(20:1(11Z)/20:2(11Z,14Z)) => DG(20:1(11Z)/20:2(11Z,14Z)/0:0) + Phosphate; catalysed by Lipin 1 (LPIN1)
6. Nervonoyl-CoA + DG(20:1(11Z)/20:2(11Z,14Z)/0:0) => Coenzyme A + TG(20:1(11Z)/20:2(11Z,14Z)/24:1(15Z)); catalysed by Diacylglycerol O-acyltransferase 1 (DGAT1)

Linked pathways:
Glycolysis via Dihydroxyacetone phosphate

Proteins:
Glycerol-3-phosphate dehydrogenase [NAD(+)], cytoplasmic (GPD1, Q5EA88); Dihydroxyacetone phosphate acyltransferase (GNPAT, A4IF87); Lipin 1 (LPIN1, E1BPE8); Diacylglycerol O-acyltransferase 1 (DGAT1, Q8MK44); 1-acyl-sn-glycerol-3-phosphate acyltransferase alpha (AGPAT1, Q95JH2)

Metabolites:
Coenzyme A; DG(20:1(11Z)/20:2(11Z,14Z)/0:0); Dihydroxyacetone phosphate; Eicosadienoyl-CoA; Glycerol 3-phosphate; Gondoyl-CoA; Hydrogen Ion; LPA(20:1(11Z)/0:0); NAD; NADH; Nervonoyl-CoA; PA(20:1(11Z)/20:2(11Z,14Z)); Phosphate; TG(20:1(11Z)/20:2(11Z,14Z)/24:1(15Z)); Water

References:
PMID 8944226, PMID 16305752, PMID 11860120, PMID 19393038, PMID 11827942, PMID 12077321